Fatty acid activation (cytosolic) in Homo sapiens (part 2 of 3)
Subsystem of ecModel (SysBioChalmers/EnzymeConstrained_humanModels), a genome-scale metabolic model of Homo sapiens. It holds 589 reactions and 6 genes.

203. (reversible) (No1) (HMR_0279_REVNo1)
   0.0095785 prot_O60488 [extracellular] + pmet_HMR_0279_REV [cytosol] → AMP [cytosol] + nonadecanoyl-CoA [cytosol] + PPi [cytosol]
   Genes: ACSL4

204. (reversible) (No2) (HMR_0279_REVNo2)
   0.0095785 prot_O95573 [extracellular] + pmet_HMR_0279_REV [cytosol] → AMP [cytosol] + nonadecanoyl-CoA [cytosol] + PPi [cytosol]
   Genes: ACSL3

205. (reversible) (No3) (HMR_0279_REVNo3)
   0.0095785 prot_P33121 [extracellular] + pmet_HMR_0279_REV [cytosol] → AMP [cytosol] + nonadecanoyl-CoA [cytosol] + PPi [cytosol]
   Genes: ACSL1

206. (reversible) (No4) (HMR_0279_REVNo4)
   0.0095785 prot_Q9ULC5 [extracellular] + pmet_HMR_0279_REV [cytosol] → AMP [cytosol] + nonadecanoyl-CoA [cytosol] + PPi [cytosol]
   Genes: ACSL5

207. (No2) (HMR_0279No2)
   0.00023148 prot_O95573 [extracellular] + pmet_HMR_0279 [cytosol] → ATP [cytosol] + CoA [cytosol] + nonadecylic acid [cytosol]
   Genes: ACSL3

208. (No3) (HMR_0279No3)
   0.00023148 prot_P33121 [extracellular] + pmet_HMR_0279 [cytosol] → ATP [cytosol] + CoA [cytosol] + nonadecylic acid [cytosol]
   Genes: ACSL1

209. (No4) (HMR_0279No4)
   0.00023148 prot_Q9ULC5 [extracellular] + pmet_HMR_0279 [cytosol] → ATP [cytosol] + CoA [cytosol] + nonadecylic acid [cytosol]
   Genes: ACSL5

210. (arm) (arm_HMR_0283)
   AMP + eicosanoyl-CoA + PPi → pmet_HMR_0283  (cytosol)
   Genes: ACSL4 or ACSL3 or ACSL1 or ACSL5

211. (No1) (HMR_0283No1)
   0.00023148 prot_O60488 [extracellular] + pmet_HMR_0283 [cytosol] → ATP [cytosol] + CoA [cytosol] + eicosanoate [cytosol]
   Genes: ACSL4

212. (reversible) (arm) (arm_HMR_0283_REV)
   ATP + CoA + eicosanoate → pmet_HMR_0283_REV  (cytosol)
   Genes: ACSL4 or ACSL3 or ACSL1 or ACSL5

213. (reversible) (No1) (HMR_0283_REVNo1)
   0.0095785 prot_O60488 [extracellular] + pmet_HMR_0283_REV [cytosol] → AMP [cytosol] + eicosanoyl-CoA [cytosol] + PPi [cytosol]
   Genes: ACSL4

214. (reversible) (No2) (HMR_0283_REVNo2)
   0.0095785 prot_O95573 [extracellular] + pmet_HMR_0283_REV [cytosol] → AMP [cytosol] + eicosanoyl-CoA [cytosol] + PPi [cytosol]
   Genes: ACSL3

215. (reversible) (No3) (HMR_0283_REVNo3)
   0.0095785 prot_P33121 [extracellular] + pmet_HMR_0283_REV [cytosol] → AMP [cytosol] + eicosanoyl-CoA [cytosol] + PPi [cytosol]
   Genes: ACSL1

216. (reversible) (No4) (HMR_0283_REVNo4)
   0.0095785 prot_Q9ULC5 [extracellular] + pmet_HMR_0283_REV [cytosol] → AMP [cytosol] + eicosanoyl-CoA [cytosol] + PPi [cytosol]
   Genes: ACSL5

217. (No2) (HMR_0283No2)
   0.00023148 prot_O95573 [extracellular] + pmet_HMR_0283 [cytosol] → ATP [cytosol] + CoA [cytosol] + eicosanoate [cytosol]
   Genes: ACSL3

218. (No3) (HMR_0283No3)
   0.00023148 prot_P33121 [extracellular] + pmet_HMR_0283 [cytosol] → ATP [cytosol] + CoA [cytosol] + eicosanoate [cytosol]
   Genes: ACSL1

219. (No4) (HMR_0283No4)
   0.00023148 prot_Q9ULC5 [extracellular] + pmet_HMR_0283 [cytosol] → ATP [cytosol] + CoA [cytosol] + eicosanoate [cytosol]
   Genes: ACSL5

220. (arm) (arm_HMR_0289)
   (13Z)-eicosenoic acid + ATP + CoA → pmet_HMR_0289  (cytosol)
   Genes: ACSL4 or ACSL3 or ACSL1 or ACSL5

221. (No1) (HMR_0289No1)
   0.0095785 prot_O60488 [extracellular] + pmet_HMR_0289 [cytosol] → (13Z)-eicosenoyl-CoA [cytosol] + AMP [cytosol] + PPi [cytosol]
   Genes: ACSL4

222. (reversible) (arm) (arm_HMR_0289_REV)
   (13Z)-eicosenoyl-CoA + AMP + PPi → pmet_HMR_0289_REV  (cytosol)
   Genes: ACSL4 or ACSL3 or ACSL1 or ACSL5

223. (reversible) (No1) (HMR_0289_REVNo1)
   0.00023148 prot_O60488 [extracellular] + pmet_HMR_0289_REV [cytosol] → (13Z)-eicosenoic acid [cytosol] + ATP [cytosol] + CoA [cytosol]
   Genes: ACSL4

224. (reversible) (No2) (HMR_0289_REVNo2)
   0.00023148 prot_O95573 [extracellular] + pmet_HMR_0289_REV [cytosol] → (13Z)-eicosenoic acid [cytosol] + ATP [cytosol] + CoA [cytosol]
   Genes: ACSL3

225. (reversible) (No3) (HMR_0289_REVNo3)
   0.00023148 prot_P33121 [extracellular] + pmet_HMR_0289_REV [cytosol] → (13Z)-eicosenoic acid [cytosol] + ATP [cytosol] + CoA [cytosol]
   Genes: ACSL1

226. (reversible) (No4) (HMR_0289_REVNo4)
   0.00023148 prot_Q9ULC5 [extracellular] + pmet_HMR_0289_REV [cytosol] → (13Z)-eicosenoic acid [cytosol] + ATP [cytosol] + CoA [cytosol]
   Genes: ACSL5

227. (No2) (HMR_0289No2)
   0.0095785 prot_O95573 [extracellular] + pmet_HMR_0289 [cytosol] → (13Z)-eicosenoyl-CoA [cytosol] + AMP [cytosol] + PPi [cytosol]
   Genes: ACSL3

228. (No3) (HMR_0289No3)
   0.0095785 prot_P33121 [extracellular] + pmet_HMR_0289 [cytosol] → (13Z)-eicosenoyl-CoA [cytosol] + AMP [cytosol] + PPi [cytosol]
   Genes: ACSL1

229. (No4) (HMR_0289No4)
   0.0095785 prot_Q9ULC5 [extracellular] + pmet_HMR_0289 [cytosol] → (13Z)-eicosenoyl-CoA [cytosol] + AMP [cytosol] + PPi [cytosol]
   Genes: ACSL5

230. (arm) (arm_HMR_0293)
   (11Z)-eicosenoyl-CoA + AMP + PPi → pmet_HMR_0293  (cytosol)
   Genes: ACSL4 or ACSL3 or ACSL1 or ACSL5

231. (No1) (HMR_0293No1)
   0.00023148 prot_O60488 [extracellular] + pmet_HMR_0293 [cytosol] → ATP [cytosol] + cis-gondoic acid [cytosol] + CoA [cytosol]
   Genes: ACSL4

232. (reversible) (arm) (arm_HMR_0293_REV)
   ATP + cis-gondoic acid + CoA → pmet_HMR_0293_REV  (cytosol)
   Genes: ACSL4 or ACSL3 or ACSL1 or ACSL5

233. (reversible) (No1) (HMR_0293_REVNo1)
   0.0095785 prot_O60488 [extracellular] + pmet_HMR_0293_REV [cytosol] → (11Z)-eicosenoyl-CoA [cytosol] + AMP [cytosol] + PPi [cytosol]
   Genes: ACSL4

234. (reversible) (No2) (HMR_0293_REVNo2)
   0.0095785 prot_O95573 [extracellular] + pmet_HMR_0293_REV [cytosol] → (11Z)-eicosenoyl-CoA [cytosol] + AMP [cytosol] + PPi [cytosol]
   Genes: ACSL3

235. (reversible) (No3) (HMR_0293_REVNo3)
   0.0095785 prot_P33121 [extracellular] + pmet_HMR_0293_REV [cytosol] → (11Z)-eicosenoyl-CoA [cytosol] + AMP [cytosol] + PPi [cytosol]
   Genes: ACSL1

236. (reversible) (No4) (HMR_0293_REVNo4)
   0.0095785 prot_Q9ULC5 [extracellular] + pmet_HMR_0293_REV [cytosol] → (11Z)-eicosenoyl-CoA [cytosol] + AMP [cytosol] + PPi [cytosol]
   Genes: ACSL5

237. (No2) (HMR_0293No2)
   0.00023148 prot_O95573 [extracellular] + pmet_HMR_0293 [cytosol] → ATP [cytosol] + cis-gondoic acid [cytosol] + CoA [cytosol]
   Genes: ACSL3

238. (No3) (HMR_0293No3)
   0.00023148 prot_P33121 [extracellular] + pmet_HMR_0293 [cytosol] → ATP [cytosol] + cis-gondoic acid [cytosol] + CoA [cytosol]
   Genes: ACSL1

239. (No4) (HMR_0293No4)
   0.00023148 prot_Q9ULC5 [extracellular] + pmet_HMR_0293 [cytosol] → ATP [cytosol] + cis-gondoic acid [cytosol] + CoA [cytosol]
   Genes: ACSL5

240. (arm) (arm_HMR_0297)
   9-eicosenoic acid + ATP + CoA → pmet_HMR_0297  (cytosol)
   Genes: ACSL4 or ACSL3 or ACSL1 or ACSL5

241. (No1) (HMR_0297No1)
   0.0095785 prot_O60488 [extracellular] + pmet_HMR_0297 [cytosol] → 9-eicosenoyl-CoA [cytosol] + AMP [cytosol] + PPi [cytosol]
   Genes: ACSL4

242. (reversible) (arm) (arm_HMR_0297_REV)
   9-eicosenoyl-CoA + AMP + PPi → pmet_HMR_0297_REV  (cytosol)
   Genes: ACSL4 or ACSL3 or ACSL1 or ACSL5

243. (reversible) (No1) (HMR_0297_REVNo1)
   0.00023148 prot_O60488 [extracellular] + pmet_HMR_0297_REV [cytosol] → 9-eicosenoic acid [cytosol] + ATP [cytosol] + CoA [cytosol]
   Genes: ACSL4

244. (reversible) (No2) (HMR_0297_REVNo2)
   0.00023148 prot_O95573 [extracellular] + pmet_HMR_0297_REV [cytosol] → 9-eicosenoic acid [cytosol] + ATP [cytosol] + CoA [cytosol]
   Genes: ACSL3

245. (reversible) (No3) (HMR_0297_REVNo3)
   0.00023148 prot_P33121 [extracellular] + pmet_HMR_0297_REV [cytosol] → 9-eicosenoic acid [cytosol] + ATP [cytosol] + CoA [cytosol]
   Genes: ACSL1

246. (reversible) (No4) (HMR_0297_REVNo4)
   0.00023148 prot_Q9ULC5 [extracellular] + pmet_HMR_0297_REV [cytosol] → 9-eicosenoic acid [cytosol] + ATP [cytosol] + CoA [cytosol]
   Genes: ACSL5

247. (No2) (HMR_0297No2)
   0.0095785 prot_O95573 [extracellular] + pmet_HMR_0297 [cytosol] → 9-eicosenoyl-CoA [cytosol] + AMP [cytosol] + PPi [cytosol]
   Genes: ACSL3

248. (No3) (HMR_0297No3)
   0.0095785 prot_P33121 [extracellular] + pmet_HMR_0297 [cytosol] → 9-eicosenoyl-CoA [cytosol] + AMP [cytosol] + PPi [cytosol]
   Genes: ACSL1

249. (No4) (HMR_0297No4)
   0.0095785 prot_Q9ULC5 [extracellular] + pmet_HMR_0297 [cytosol] → 9-eicosenoyl-CoA [cytosol] + AMP [cytosol] + PPi [cytosol]
   Genes: ACSL5

250. (arm) (arm_HMR_0301)
   (8Z,11Z)-eicosadienoyl-CoA + AMP + PPi → pmet_HMR_0301  (cytosol)
   Genes: ACSL4 or ACSL3 or ACSL1 or ACSL5

251. (No1) (HMR_0301No1)
   0.00023148 prot_O60488 [extracellular] + pmet_HMR_0301 [cytosol] → 8,11-eicosadienoic acid [cytosol] + ATP [cytosol] + CoA [cytosol]
   Genes: ACSL4

252. (reversible) (arm) (arm_HMR_0301_REV)
   8,11-eicosadienoic acid + ATP + CoA → pmet_HMR_0301_REV  (cytosol)
   Genes: ACSL4 or ACSL3 or ACSL1 or ACSL5

253. (reversible) (No1) (HMR_0301_REVNo1)
   0.0095785 prot_O60488 [extracellular] + pmet_HMR_0301_REV [cytosol] → (8Z,11Z)-eicosadienoyl-CoA [cytosol] + AMP [cytosol] + PPi [cytosol]
   Genes: ACSL4

254. (reversible) (No2) (HMR_0301_REVNo2)
   0.0095785 prot_O95573 [extracellular] + pmet_HMR_0301_REV [cytosol] → (8Z,11Z)-eicosadienoyl-CoA [cytosol] + AMP [cytosol] + PPi [cytosol]
   Genes: ACSL3

255. (reversible) (No3) (HMR_0301_REVNo3)
   0.0095785 prot_P33121 [extracellular] + pmet_HMR_0301_REV [cytosol] → (8Z,11Z)-eicosadienoyl-CoA [cytosol] + AMP [cytosol] + PPi [cytosol]
   Genes: ACSL1

256. (reversible) (No4) (HMR_0301_REVNo4)
   0.0095785 prot_Q9ULC5 [extracellular] + pmet_HMR_0301_REV [cytosol] → (8Z,11Z)-eicosadienoyl-CoA [cytosol] + AMP [cytosol] + PPi [cytosol]
   Genes: ACSL5

257. (No2) (HMR_0301No2)
   0.00023148 prot_O95573 [extracellular] + pmet_HMR_0301 [cytosol] → 8,11-eicosadienoic acid [cytosol] + ATP [cytosol] + CoA [cytosol]
   Genes: ACSL3

258. (No3) (HMR_0301No3)
   0.00023148 prot_P33121 [extracellular] + pmet_HMR_0301 [cytosol] → 8,11-eicosadienoic acid [cytosol] + ATP [cytosol] + CoA [cytosol]
   Genes: ACSL1

259. (No4) (HMR_0301No4)
   0.00023148 prot_Q9ULC5 [extracellular] + pmet_HMR_0301 [cytosol] → 8,11-eicosadienoic acid [cytosol] + ATP [cytosol] + CoA [cytosol]
   Genes: ACSL5

260. (arm) (arm_HMR_0305)
   (5Z,8Z,11Z)-eicosatrienoyl-CoA + AMP + H+ + PPi → pmet_HMR_0305  (cytosol)
   Genes: ACSL4 or ACSL3 or ACSL1 or ACSL5

261. (No1) (HMR_0305No1)
   0.00023148 prot_O60488 [extracellular] + pmet_HMR_0305 [cytosol] → ATP [cytosol] + CoA [cytosol] + mead acid [cytosol]
   Genes: ACSL4

262. (reversible) (arm) (arm_HMR_0305_REV)
   ATP + CoA + mead acid → pmet_HMR_0305_REV  (cytosol)
   Genes: ACSL4 or ACSL3 or ACSL1 or ACSL5

263. (reversible) (No1) (HMR_0305_REVNo1)
   0.0095785 prot_O60488 [extracellular] + pmet_HMR_0305_REV [cytosol] → (5Z,8Z,11Z)-eicosatrienoyl-CoA [cytosol] + AMP [cytosol] + H+ [cytosol] + PPi [cytosol]
   Genes: ACSL4

264. (reversible) (No2) (HMR_0305_REVNo2)
   0.0095785 prot_O95573 [extracellular] + pmet_HMR_0305_REV [cytosol] → (5Z,8Z,11Z)-eicosatrienoyl-CoA [cytosol] + AMP [cytosol] + H+ [cytosol] + PPi [cytosol]
   Genes: ACSL3

265. (reversible) (No3) (HMR_0305_REVNo3)
   0.0095785 prot_P33121 [extracellular] + pmet_HMR_0305_REV [cytosol] → (5Z,8Z,11Z)-eicosatrienoyl-CoA [cytosol] + AMP [cytosol] + H+ [cytosol] + PPi [cytosol]
   Genes: ACSL1

266. (reversible) (No4) (HMR_0305_REVNo4)
   0.0095785 prot_Q9ULC5 [extracellular] + pmet_HMR_0305_REV [cytosol] → (5Z,8Z,11Z)-eicosatrienoyl-CoA [cytosol] + AMP [cytosol] + H+ [cytosol] + PPi [cytosol]
   Genes: ACSL5

267. (No2) (HMR_0305No2)
   0.00023148 prot_O95573 [extracellular] + pmet_HMR_0305 [cytosol] → ATP [cytosol] + CoA [cytosol] + mead acid [cytosol]
   Genes: ACSL3

268. (No3) (HMR_0305No3)
   0.00023148 prot_P33121 [extracellular] + pmet_HMR_0305 [cytosol] → ATP [cytosol] + CoA [cytosol] + mead acid [cytosol]
   Genes: ACSL1

269. (No4) (HMR_0305No4)
   0.00023148 prot_Q9ULC5 [extracellular] + pmet_HMR_0305 [cytosol] → ATP [cytosol] + CoA [cytosol] + mead acid [cytosol]
   Genes: ACSL5

270. (arm) (arm_HMR_0309)
   AMP + heneicosanoyl-CoA + PPi → pmet_HMR_0309  (cytosol)
   Genes: ACSL4 or ACSL3 or ACSL1 or ACSL5

271. (No1) (HMR_0309No1)
   0.00023148 prot_O60488 [extracellular] + pmet_HMR_0309 [cytosol] → ATP [cytosol] + CoA [cytosol] + henicosanoic acid [cytosol]
   Genes: ACSL4

272. (reversible) (arm) (arm_HMR_0309_REV)
   ATP + CoA + henicosanoic acid → pmet_HMR_0309_REV  (cytosol)
   Genes: ACSL4 or ACSL3 or ACSL1 or ACSL5

273. (reversible) (No1) (HMR_0309_REVNo1)
   0.0095785 prot_O60488 [extracellular] + pmet_HMR_0309_REV [cytosol] → AMP [cytosol] + heneicosanoyl-CoA [cytosol] + PPi [cytosol]
   Genes: ACSL4

274. (reversible) (No2) (HMR_0309_REVNo2)
   0.0095785 prot_O95573 [extracellular] + pmet_HMR_0309_REV [cytosol] → AMP [cytosol] + heneicosanoyl-CoA [cytosol] + PPi [cytosol]
   Genes: ACSL3

275. (reversible) (No3) (HMR_0309_REVNo3)
   0.0095785 prot_P33121 [extracellular] + pmet_HMR_0309_REV [cytosol] → AMP [cytosol] + heneicosanoyl-CoA [cytosol] + PPi [cytosol]
   Genes: ACSL1

276. (reversible) (No4) (HMR_0309_REVNo4)
   0.0095785 prot_Q9ULC5 [extracellular] + pmet_HMR_0309_REV [cytosol] → AMP [cytosol] + heneicosanoyl-CoA [cytosol] + PPi [cytosol]
   Genes: ACSL5

277. (No2) (HMR_0309No2)
   0.00023148 prot_O95573 [extracellular] + pmet_HMR_0309 [cytosol] → ATP [cytosol] + CoA [cytosol] + henicosanoic acid [cytosol]
   Genes: ACSL3

278. (No3) (HMR_0309No3)
   0.00023148 prot_P33121 [extracellular] + pmet_HMR_0309 [cytosol] → ATP [cytosol] + CoA [cytosol] + henicosanoic acid [cytosol]
   Genes: ACSL1

279. (No4) (HMR_0309No4)
   0.00023148 prot_Q9ULC5 [extracellular] + pmet_HMR_0309 [cytosol] → ATP [cytosol] + CoA [cytosol] + henicosanoic acid [cytosol]
   Genes: ACSL5

280. (arm) (arm_HMR_0313)
   AMP + docosanoyl-CoA + PPi → pmet_HMR_0313  (cytosol)
   Genes: ACSL4 or ACSL3 or ACSL1 or ACSL5

281. (No1) (HMR_0313No1)
   0.00023148 prot_O60488 [extracellular] + pmet_HMR_0313 [cytosol] → ATP [cytosol] + behenic acid [cytosol] + CoA [cytosol]
   Genes: ACSL4

282. (reversible) (arm) (arm_HMR_0313_REV)
   ATP + behenic acid + CoA → pmet_HMR_0313_REV  (cytosol)
   Genes: ACSL4 or ACSL3 or ACSL1 or ACSL5

283. (reversible) (No1) (HMR_0313_REVNo1)
   0.0095785 prot_O60488 [extracellular] + pmet_HMR_0313_REV [cytosol] → AMP [cytosol] + docosanoyl-CoA [cytosol] + PPi [cytosol]
   Genes: ACSL4

284. (reversible) (No2) (HMR_0313_REVNo2)
   0.0095785 prot_O95573 [extracellular] + pmet_HMR_0313_REV [cytosol] → AMP [cytosol] + docosanoyl-CoA [cytosol] + PPi [cytosol]
   Genes: ACSL3

285. (reversible) (No3) (HMR_0313_REVNo3)
   0.0095785 prot_P33121 [extracellular] + pmet_HMR_0313_REV [cytosol] → AMP [cytosol] + docosanoyl-CoA [cytosol] + PPi [cytosol]
   Genes: ACSL1

286. (reversible) (No4) (HMR_0313_REVNo4)
   0.0095785 prot_Q9ULC5 [extracellular] + pmet_HMR_0313_REV [cytosol] → AMP [cytosol] + docosanoyl-CoA [cytosol] + PPi [cytosol]
   Genes: ACSL5

287. (No2) (HMR_0313No2)
   0.00023148 prot_O95573 [extracellular] + pmet_HMR_0313 [cytosol] → ATP [cytosol] + behenic acid [cytosol] + CoA [cytosol]
   Genes: ACSL3

288. (No3) (HMR_0313No3)
   0.00023148 prot_P33121 [extracellular] + pmet_HMR_0313 [cytosol] → ATP [cytosol] + behenic acid [cytosol] + CoA [cytosol]
   Genes: ACSL1

289. (No4) (HMR_0313No4)
   0.00023148 prot_Q9ULC5 [extracellular] + pmet_HMR_0313 [cytosol] → ATP [cytosol] + behenic acid [cytosol] + CoA [cytosol]
   Genes: ACSL5

290. (arm) (arm_HMR_0319)
   (13Z)-docosenoyl-CoA + AMP + PPi → pmet_HMR_0319  (cytosol)
   Genes: ACSL4 or ACSL3 or ACSL1 or ACSL5

291. (No1) (HMR_0319No1)
   0.00023148 prot_O60488 [extracellular] + pmet_HMR_0319 [cytosol] → ATP [cytosol] + cis-erucic acid [cytosol] + CoA [cytosol]
   Genes: ACSL4

292. (reversible) (arm) (arm_HMR_0319_REV)
   ATP + cis-erucic acid + CoA → pmet_HMR_0319_REV  (cytosol)
   Genes: ACSL4 or ACSL3 or ACSL1 or ACSL5

293. (reversible) (No1) (HMR_0319_REVNo1)
   0.0095785 prot_O60488 [extracellular] + pmet_HMR_0319_REV [cytosol] → (13Z)-docosenoyl-CoA [cytosol] + AMP [cytosol] + PPi [cytosol]
   Genes: ACSL4

294. (reversible) (No2) (HMR_0319_REVNo2)
   0.0095785 prot_O95573 [extracellular] + pmet_HMR_0319_REV [cytosol] → (13Z)-docosenoyl-CoA [cytosol] + AMP [cytosol] + PPi [cytosol]
   Genes: ACSL3

295. (reversible) (No3) (HMR_0319_REVNo3)
   0.0095785 prot_P33121 [extracellular] + pmet_HMR_0319_REV [cytosol] → (13Z)-docosenoyl-CoA [cytosol] + AMP [cytosol] + PPi [cytosol]
   Genes: ACSL1

296. (reversible) (No4) (HMR_0319_REVNo4)
   0.0095785 prot_Q9ULC5 [extracellular] + pmet_HMR_0319_REV [cytosol] → (13Z)-docosenoyl-CoA [cytosol] + AMP [cytosol] + PPi [cytosol]
   Genes: ACSL5

297. (No2) (HMR_0319No2)
   0.00023148 prot_O95573 [extracellular] + pmet_HMR_0319 [cytosol] → ATP [cytosol] + cis-erucic acid [cytosol] + CoA [cytosol]
   Genes: ACSL3

298. (No3) (HMR_0319No3)
   0.00023148 prot_P33121 [extracellular] + pmet_HMR_0319 [cytosol] → ATP [cytosol] + cis-erucic acid [cytosol] + CoA [cytosol]
   Genes: ACSL1

299. (No4) (HMR_0319No4)
   0.00023148 prot_Q9ULC5 [extracellular] + pmet_HMR_0319 [cytosol] → ATP [cytosol] + cis-erucic acid [cytosol] + CoA [cytosol]
   Genes: ACSL5

300. (arm) (arm_HMR_0323)
   (11Z)-docosenoyl-CoA + AMP + PPi → pmet_HMR_0323  (cytosol)
   Genes: ACSL4 or ACSL3 or ACSL1 or ACSL5

301. (No1) (HMR_0323No1)
   0.00023148 prot_O60488 [extracellular] + pmet_HMR_0323 [cytosol] → ATP [cytosol] + cis-cetoleic acid [cytosol] + CoA [cytosol]
   Genes: ACSL4

302. (reversible) (arm) (arm_HMR_0323_REV)
   ATP + cis-cetoleic acid + CoA → pmet_HMR_0323_REV  (cytosol)
   Genes: ACSL4 or ACSL3 or ACSL1 or ACSL5

303. (reversible) (No1) (HMR_0323_REVNo1)
   0.0095785 prot_O60488 [extracellular] + pmet_HMR_0323_REV [cytosol] → (11Z)-docosenoyl-CoA [cytosol] + AMP [cytosol] + PPi [cytosol]
   Genes: ACSL4

304. (reversible) (No2) (HMR_0323_REVNo2)
   0.0095785 prot_O95573 [extracellular] + pmet_HMR_0323_REV [cytosol] → (11Z)-docosenoyl-CoA [cytosol] + AMP [cytosol] + PPi [cytosol]
   Genes: ACSL3

305. (reversible) (No3) (HMR_0323_REVNo3)
   0.0095785 prot_P33121 [extracellular] + pmet_HMR_0323_REV [cytosol] → (11Z)-docosenoyl-CoA [cytosol] + AMP [cytosol] + PPi [cytosol]
   Genes: ACSL1

306. (reversible) (No4) (HMR_0323_REVNo4)
   0.0095785 prot_Q9ULC5 [extracellular] + pmet_HMR_0323_REV [cytosol] → (11Z)-docosenoyl-CoA [cytosol] + AMP [cytosol] + PPi [cytosol]
   Genes: ACSL5

307. (No2) (HMR_0323No2)
   0.00023148 prot_O95573 [extracellular] + pmet_HMR_0323 [cytosol] → ATP [cytosol] + cis-cetoleic acid [cytosol] + CoA [cytosol]
   Genes: ACSL3

308. (No3) (HMR_0323No3)
   0.00023148 prot_P33121 [extracellular] + pmet_HMR_0323 [cytosol] → ATP [cytosol] + cis-cetoleic acid [cytosol] + CoA [cytosol]
   Genes: ACSL1

309. (No4) (HMR_0323No4)
   0.00023148 prot_Q9ULC5 [extracellular] + pmet_HMR_0323 [cytosol] → ATP [cytosol] + cis-cetoleic acid [cytosol] + CoA [cytosol]
   Genes: ACSL5

310. (arm) (arm_HMR_0327)
   AMP + PPi + tricosanoyl-CoA → pmet_HMR_0327  (cytosol)
   Genes: ACSL4 or ACSL3 or ACSL1 or ACSL5

311. (No1) (HMR_0327No1)
   0.00023148 prot_O60488 [extracellular] + pmet_HMR_0327 [cytosol] → ATP [cytosol] + CoA [cytosol] + tricosanoic acid [cytosol]
   Genes: ACSL4

312. (reversible) (arm) (arm_HMR_0327_REV)
   ATP + CoA + tricosanoic acid → pmet_HMR_0327_REV  (cytosol)
   Genes: ACSL4 or ACSL3 or ACSL1 or ACSL5

313. (reversible) (No1) (HMR_0327_REVNo1)
   0.0095785 prot_O60488 [extracellular] + pmet_HMR_0327_REV [cytosol] → AMP [cytosol] + PPi [cytosol] + tricosanoyl-CoA [cytosol]
   Genes: ACSL4

314. (reversible) (No2) (HMR_0327_REVNo2)
   0.0095785 prot_O95573 [extracellular] + pmet_HMR_0327_REV [cytosol] → AMP [cytosol] + PPi [cytosol] + tricosanoyl-CoA [cytosol]
   Genes: ACSL3

315. (reversible) (No3) (HMR_0327_REVNo3)
   0.0095785 prot_P33121 [extracellular] + pmet_HMR_0327_REV [cytosol] → AMP [cytosol] + PPi [cytosol] + tricosanoyl-CoA [cytosol]
   Genes: ACSL1

316. (reversible) (No4) (HMR_0327_REVNo4)
   0.0095785 prot_Q9ULC5 [extracellular] + pmet_HMR_0327_REV [cytosol] → AMP [cytosol] + PPi [cytosol] + tricosanoyl-CoA [cytosol]
   Genes: ACSL5

317. (No2) (HMR_0327No2)
   0.00023148 prot_O95573 [extracellular] + pmet_HMR_0327 [cytosol] → ATP [cytosol] + CoA [cytosol] + tricosanoic acid [cytosol]
   Genes: ACSL3

318. (No3) (HMR_0327No3)
   0.00023148 prot_P33121 [extracellular] + pmet_HMR_0327 [cytosol] → ATP [cytosol] + CoA [cytosol] + tricosanoic acid [cytosol]
   Genes: ACSL1

319. (No4) (HMR_0327No4)
   0.00023148 prot_Q9ULC5 [extracellular] + pmet_HMR_0327 [cytosol] → ATP [cytosol] + CoA [cytosol] + tricosanoic acid [cytosol]
   Genes: ACSL5

320. (arm) (arm_HMR_0331)
   AMP + PPi + tetracosanoyl-CoA → pmet_HMR_0331  (cytosol)
   Genes: ACSL4 or ACSL3 or ACSL1 or ACSL5

321. (No1) (HMR_0331No1)
   0.00023148 prot_O60488 [extracellular] + pmet_HMR_0331 [cytosol] → ATP [cytosol] + CoA [cytosol] + lignocerate [cytosol]
   Genes: ACSL4

322. (reversible) (arm) (arm_HMR_0331_REV)
   ATP + CoA + lignocerate → pmet_HMR_0331_REV  (cytosol)
   Genes: ACSL4 or ACSL3 or ACSL1 or ACSL5

323. (reversible) (No1) (HMR_0331_REVNo1)
   0.0095785 prot_O60488 [extracellular] + pmet_HMR_0331_REV [cytosol] → AMP [cytosol] + PPi [cytosol] + tetracosanoyl-CoA [cytosol]
   Genes: ACSL4

324. (reversible) (No2) (HMR_0331_REVNo2)
   0.0095785 prot_O95573 [extracellular] + pmet_HMR_0331_REV [cytosol] → AMP [cytosol] + PPi [cytosol] + tetracosanoyl-CoA [cytosol]
   Genes: ACSL3

325. (reversible) (No3) (HMR_0331_REVNo3)
   0.0095785 prot_P33121 [extracellular] + pmet_HMR_0331_REV [cytosol] → AMP [cytosol] + PPi [cytosol] + tetracosanoyl-CoA [cytosol]
   Genes: ACSL1

326. (reversible) (No4) (HMR_0331_REVNo4)
   0.0095785 prot_Q9ULC5 [extracellular] + pmet_HMR_0331_REV [cytosol] → AMP [cytosol] + PPi [cytosol] + tetracosanoyl-CoA [cytosol]
   Genes: ACSL5

327. (No2) (HMR_0331No2)
   0.00023148 prot_O95573 [extracellular] + pmet_HMR_0331 [cytosol] → ATP [cytosol] + CoA [cytosol] + lignocerate [cytosol]
   Genes: ACSL3

328. (No3) (HMR_0331No3)
   0.00023148 prot_P33121 [extracellular] + pmet_HMR_0331 [cytosol] → ATP [cytosol] + CoA [cytosol] + lignocerate [cytosol]
   Genes: ACSL1

329. (No4) (HMR_0331No4)
   0.00023148 prot_Q9ULC5 [extracellular] + pmet_HMR_0331 [cytosol] → ATP [cytosol] + CoA [cytosol] + lignocerate [cytosol]
   Genes: ACSL5

330. (arm) (arm_HMR_0337)
   (15Z)-tetracosenoyl-CoA + AMP + PPi → pmet_HMR_0337  (cytosol)
   Genes: ACSL4 or ACSL3 or ACSL1 or ACSL5

331. (No1) (HMR_0337No1)
   0.00023148 prot_O60488 [extracellular] + pmet_HMR_0337 [cytosol] → ATP [cytosol] + CoA [cytosol] + nervonic acid [cytosol]
   Genes: ACSL4

332. (reversible) (arm) (arm_HMR_0337_REV)
   ATP + CoA + nervonic acid → pmet_HMR_0337_REV  (cytosol)
   Genes: ACSL4 or ACSL3 or ACSL1 or ACSL5

333. (reversible) (No1) (HMR_0337_REVNo1)
   0.0095785 prot_O60488 [extracellular] + pmet_HMR_0337_REV [cytosol] → (15Z)-tetracosenoyl-CoA [cytosol] + AMP [cytosol] + PPi [cytosol]
   Genes: ACSL4

334. (reversible) (No2) (HMR_0337_REVNo2)
   0.0095785 prot_O95573 [extracellular] + pmet_HMR_0337_REV [cytosol] → (15Z)-tetracosenoyl-CoA [cytosol] + AMP [cytosol] + PPi [cytosol]
   Genes: ACSL3

335. (reversible) (No3) (HMR_0337_REVNo3)
   0.0095785 prot_P33121 [extracellular] + pmet_HMR_0337_REV [cytosol] → (15Z)-tetracosenoyl-CoA [cytosol] + AMP [cytosol] + PPi [cytosol]
   Genes: ACSL1

336. (reversible) (No4) (HMR_0337_REVNo4)
   0.0095785 prot_Q9ULC5 [extracellular] + pmet_HMR_0337_REV [cytosol] → (15Z)-tetracosenoyl-CoA [cytosol] + AMP [cytosol] + PPi [cytosol]
   Genes: ACSL5

337. (No2) (HMR_0337No2)
   0.00023148 prot_O95573 [extracellular] + pmet_HMR_0337 [cytosol] → ATP [cytosol] + CoA [cytosol] + nervonic acid [cytosol]
   Genes: ACSL3

338. (No3) (HMR_0337No3)
   0.00023148 prot_P33121 [extracellular] + pmet_HMR_0337 [cytosol] → ATP [cytosol] + CoA [cytosol] + nervonic acid [cytosol]
   Genes: ACSL1

339. (No4) (HMR_0337No4)
   0.00023148 prot_Q9ULC5 [extracellular] + pmet_HMR_0337 [cytosol] → ATP [cytosol] + CoA [cytosol] + nervonic acid [cytosol]
   Genes: ACSL5

340. (arm) (arm_HMR_0341)
   AMP + hexacosanoyl-CoA + PPi → pmet_HMR_0341  (cytosol)
   Genes: ACSL4 or ACSL3 or ACSL1 or ACSL5

341. (No1) (HMR_0341No1)
   0.00023148 prot_O60488 [extracellular] + pmet_HMR_0341 [cytosol] → ATP [cytosol] + cerotic acid [cytosol] + CoA [cytosol]
   Genes: ACSL4

342. (reversible) (arm) (arm_HMR_0341_REV)
   ATP + cerotic acid + CoA → pmet_HMR_0341_REV  (cytosol)
   Genes: ACSL4 or ACSL3 or ACSL1 or ACSL5

343. (reversible) (No1) (HMR_0341_REVNo1)
   0.0095785 prot_O60488 [extracellular] + pmet_HMR_0341_REV [cytosol] → AMP [cytosol] + hexacosanoyl-CoA [cytosol] + PPi [cytosol]
   Genes: ACSL4

344. (reversible) (No2) (HMR_0341_REVNo2)
   0.0095785 prot_O95573 [extracellular] + pmet_HMR_0341_REV [cytosol] → AMP [cytosol] + hexacosanoyl-CoA [cytosol] + PPi [cytosol]
   Genes: ACSL3

345. (reversible) (No3) (HMR_0341_REVNo3)
   0.0095785 prot_P33121 [extracellular] + pmet_HMR_0341_REV [cytosol] → AMP [cytosol] + hexacosanoyl-CoA [cytosol] + PPi [cytosol]
   Genes: ACSL1

346. (reversible) (No4) (HMR_0341_REVNo4)
   0.0095785 prot_Q9ULC5 [extracellular] + pmet_HMR_0341_REV [cytosol] → AMP [cytosol] + hexacosanoyl-CoA [cytosol] + PPi [cytosol]
   Genes: ACSL5

347. (No2) (HMR_0341No2)
   0.00023148 prot_O95573 [extracellular] + pmet_HMR_0341 [cytosol] → ATP [cytosol] + cerotic acid [cytosol] + CoA [cytosol]
   Genes: ACSL3

348. (No3) (HMR_0341No3)
   0.00023148 prot_P33121 [extracellular] + pmet_HMR_0341 [cytosol] → ATP [cytosol] + cerotic acid [cytosol] + CoA [cytosol]
   Genes: ACSL1

349. (No4) (HMR_0341No4)
   0.00023148 prot_Q9ULC5 [extracellular] + pmet_HMR_0341 [cytosol] → ATP [cytosol] + cerotic acid [cytosol] + CoA [cytosol]
   Genes: ACSL5

350. (arm) (arm_HMR_0345)
   AMP + hexacosenoyl-CoA + PPi → pmet_HMR_0345  (cytosol)
   Genes: ACSL4 or ACSL3 or ACSL1 or ACSL5

351. (No1) (HMR_0345No1)
   0.00023148 prot_O60488 [extracellular] + pmet_HMR_0345 [cytosol] → ATP [cytosol] + CoA [cytosol] + ximenic acid [cytosol]
   Genes: ACSL4

352. (reversible) (arm) (arm_HMR_0345_REV)
   ATP + CoA + ximenic acid → pmet_HMR_0345_REV  (cytosol)
   Genes: ACSL4 or ACSL3 or ACSL1 or ACSL5

353. (reversible) (No1) (HMR_0345_REVNo1)
   0.0095785 prot_O60488 [extracellular] + pmet_HMR_0345_REV [cytosol] → AMP [cytosol] + hexacosenoyl-CoA [cytosol] + PPi [cytosol]
   Genes: ACSL4

354. (reversible) (No2) (HMR_0345_REVNo2)
   0.0095785 prot_O95573 [extracellular] + pmet_HMR_0345_REV [cytosol] → AMP [cytosol] + hexacosenoyl-CoA [cytosol] + PPi [cytosol]
   Genes: ACSL3

355. (reversible) (No3) (HMR_0345_REVNo3)
   0.0095785 prot_P33121 [extracellular] + pmet_HMR_0345_REV [cytosol] → AMP [cytosol] + hexacosenoyl-CoA [cytosol] + PPi [cytosol]
   Genes: ACSL1

356. (reversible) (No4) (HMR_0345_REVNo4)
   0.0095785 prot_Q9ULC5 [extracellular] + pmet_HMR_0345_REV [cytosol] → AMP [cytosol] + hexacosenoyl-CoA [cytosol] + PPi [cytosol]
   Genes: ACSL5

357. (No2) (HMR_0345No2)
   0.00023148 prot_O95573 [extracellular] + pmet_HMR_0345 [cytosol] → ATP [cytosol] + CoA [cytosol] + ximenic acid [cytosol]
   Genes: ACSL3

358. (No3) (HMR_0345No3)
   0.00023148 prot_P33121 [extracellular] + pmet_HMR_0345 [cytosol] → ATP [cytosol] + CoA [cytosol] + ximenic acid [cytosol]
   Genes: ACSL1

359. (No4) (HMR_0345No4)
   0.00023148 prot_Q9ULC5 [extracellular] + pmet_HMR_0345 [cytosol] → ATP [cytosol] + CoA [cytosol] + ximenic acid [cytosol]
   Genes: ACSL5

360. (arm) (arm_HMR_0349)
   AMP + linolenoyl-CoA + PPi → pmet_HMR_0349  (cytosol)
   Genes: ACSL4 or ACSL3 or ACSL1 or ACSL5

361. (No1) (HMR_0349No1)
   0.00023148 prot_O60488 [extracellular] + pmet_HMR_0349 [cytosol] → ATP [cytosol] + CoA [cytosol] + linolenate [cytosol]
   Genes: ACSL4

362. (reversible) (arm) (arm_HMR_0349_REV)
   ATP + CoA + linolenate → pmet_HMR_0349_REV  (cytosol)
   Genes: ACSL4 or ACSL3 or ACSL1 or ACSL5

363. (reversible) (No1) (HMR_0349_REVNo1)
   0.0095785 prot_O60488 [extracellular] + pmet_HMR_0349_REV [cytosol] → AMP [cytosol] + linolenoyl-CoA [cytosol] + PPi [cytosol]
   Genes: ACSL4

364. (reversible) (No2) (HMR_0349_REVNo2)
   0.0095785 prot_O95573 [extracellular] + pmet_HMR_0349_REV [cytosol] → AMP [cytosol] + linolenoyl-CoA [cytosol] + PPi [cytosol]
   Genes: ACSL3

365. (reversible) (No3) (HMR_0349_REVNo3)
   0.0095785 prot_P33121 [extracellular] + pmet_HMR_0349_REV [cytosol] → AMP [cytosol] + linolenoyl-CoA [cytosol] + PPi [cytosol]
   Genes: ACSL1

366. (reversible) (No4) (HMR_0349_REVNo4)
   0.0095785 prot_Q9ULC5 [extracellular] + pmet_HMR_0349_REV [cytosol] → AMP [cytosol] + linolenoyl-CoA [cytosol] + PPi [cytosol]
   Genes: ACSL5

367. (No2) (HMR_0349No2)
   0.00023148 prot_O95573 [extracellular] + pmet_HMR_0349 [cytosol] → ATP [cytosol] + CoA [cytosol] + linolenate [cytosol]
   Genes: ACSL3

368. (No3) (HMR_0349No3)
   0.00023148 prot_P33121 [extracellular] + pmet_HMR_0349 [cytosol] → ATP [cytosol] + CoA [cytosol] + linolenate [cytosol]
   Genes: ACSL1

369. (No4) (HMR_0349No4)
   0.00023148 prot_Q9ULC5 [extracellular] + pmet_HMR_0349 [cytosol] → ATP [cytosol] + CoA [cytosol] + linolenate [cytosol]
   Genes: ACSL5

370. (arm) (arm_HMR_0353)
   (6Z,9Z,12Z,15Z)-octadecatetraenoyl-CoA + AMP + PPi → pmet_HMR_0353  (cytosol)
   Genes: ACSL4 or ACSL3 or ACSL1 or ACSL5

371. (No1) (HMR_0353No1)
   0.00023148 prot_O60488 [extracellular] + pmet_HMR_0353 [cytosol] → ATP [cytosol] + CoA [cytosol] + stearidonic acid [cytosol]
   Genes: ACSL4

372. (reversible) (arm) (arm_HMR_0353_REV)
   ATP + CoA + stearidonic acid → pmet_HMR_0353_REV  (cytosol)
   Genes: ACSL4 or ACSL3 or ACSL1 or ACSL5

373. (reversible) (No1) (HMR_0353_REVNo1)
   0.0095785 prot_O60488 [extracellular] + pmet_HMR_0353_REV [cytosol] → (6Z,9Z,12Z,15Z)-octadecatetraenoyl-CoA [cytosol] + AMP [cytosol] + PPi [cytosol]
   Genes: ACSL4

374. (reversible) (No2) (HMR_0353_REVNo2)
   0.0095785 prot_O95573 [extracellular] + pmet_HMR_0353_REV [cytosol] → (6Z,9Z,12Z,15Z)-octadecatetraenoyl-CoA [cytosol] + AMP [cytosol] + PPi [cytosol]
   Genes: ACSL3

375. (reversible) (No3) (HMR_0353_REVNo3)
   0.0095785 prot_P33121 [extracellular] + pmet_HMR_0353_REV [cytosol] → (6Z,9Z,12Z,15Z)-octadecatetraenoyl-CoA [cytosol] + AMP [cytosol] + PPi [cytosol]
   Genes: ACSL1

376. (reversible) (No4) (HMR_0353_REVNo4)
   0.0095785 prot_Q9ULC5 [extracellular] + pmet_HMR_0353_REV [cytosol] → (6Z,9Z,12Z,15Z)-octadecatetraenoyl-CoA [cytosol] + AMP [cytosol] + PPi [cytosol]
   Genes: ACSL5

377. (No2) (HMR_0353No2)
   0.00023148 prot_O95573 [extracellular] + pmet_HMR_0353 [cytosol] → ATP [cytosol] + CoA [cytosol] + stearidonic acid [cytosol]
   Genes: ACSL3

378. (No3) (HMR_0353No3)
   0.00023148 prot_P33121 [extracellular] + pmet_HMR_0353 [cytosol] → ATP [cytosol] + CoA [cytosol] + stearidonic acid [cytosol]
   Genes: ACSL1

379. (No4) (HMR_0353No4)
   0.00023148 prot_Q9ULC5 [extracellular] + pmet_HMR_0353 [cytosol] → ATP [cytosol] + CoA [cytosol] + stearidonic acid [cytosol]
   Genes: ACSL5

380. (arm) (arm_HMR_0357)
   (8Z,11Z,14Z,17Z)-eicosatetraenoyl-CoA + AMP + PPi → pmet_HMR_0357  (cytosol)
   Genes: ACSL4 or ACSL3 or ACSL1 or ACSL5

381. (No1) (HMR_0357No1)
   0.00023148 prot_O60488 [extracellular] + pmet_HMR_0357 [cytosol] → ATP [cytosol] + CoA [cytosol] + omega-3-arachidonic acid [cytosol]
   Genes: ACSL4

382. (reversible) (arm) (arm_HMR_0357_REV)
   ATP + CoA + omega-3-arachidonic acid → pmet_HMR_0357_REV  (cytosol)
   Genes: ACSL4 or ACSL3 or ACSL1 or ACSL5

383. (reversible) (No1) (HMR_0357_REVNo1)
   0.0095785 prot_O60488 [extracellular] + pmet_HMR_0357_REV [cytosol] → (8Z,11Z,14Z,17Z)-eicosatetraenoyl-CoA [cytosol] + AMP [cytosol] + PPi [cytosol]
   Genes: ACSL4

384. (reversible) (No2) (HMR_0357_REVNo2)
   0.0095785 prot_O95573 [extracellular] + pmet_HMR_0357_REV [cytosol] → (8Z,11Z,14Z,17Z)-eicosatetraenoyl-CoA [cytosol] + AMP [cytosol] + PPi [cytosol]
   Genes: ACSL3

385. (reversible) (No3) (HMR_0357_REVNo3)
   0.0095785 prot_P33121 [extracellular] + pmet_HMR_0357_REV [cytosol] → (8Z,11Z,14Z,17Z)-eicosatetraenoyl-CoA [cytosol] + AMP [cytosol] + PPi [cytosol]
   Genes: ACSL1

386. (reversible) (No4) (HMR_0357_REVNo4)
   0.0095785 prot_Q9ULC5 [extracellular] + pmet_HMR_0357_REV [cytosol] → (8Z,11Z,14Z,17Z)-eicosatetraenoyl-CoA [cytosol] + AMP [cytosol] + PPi [cytosol]
   Genes: ACSL5

387. (No2) (HMR_0357No2)
   0.00023148 prot_O95573 [extracellular] + pmet_HMR_0357 [cytosol] → ATP [cytosol] + CoA [cytosol] + omega-3-arachidonic acid [cytosol]
   Genes: ACSL3

388. (No3) (HMR_0357No3)
   0.00023148 prot_P33121 [extracellular] + pmet_HMR_0357 [cytosol] → ATP [cytosol] + CoA [cytosol] + omega-3-arachidonic acid [cytosol]
   Genes: ACSL1

389. (No4) (HMR_0357No4)
   0.00023148 prot_Q9ULC5 [extracellular] + pmet_HMR_0357 [cytosol] → ATP [cytosol] + CoA [cytosol] + omega-3-arachidonic acid [cytosol]
   Genes: ACSL5

390. (arm) (arm_HMR_0361)
   (5Z,8Z,11Z,14Z,17Z)-eicosapentaenoyl-CoA + AMP + PPi → pmet_HMR_0361  (cytosol)
   Genes: ACSL4 or ACSL3 or ACSL1 or ACSL5

391. (No1) (HMR_0361No1)
   0.00023148 prot_O60488 [extracellular] + pmet_HMR_0361 [cytosol] → ATP [cytosol] + CoA [cytosol] + EPA [cytosol]
   Genes: ACSL4

392. (reversible) (arm) (arm_HMR_0361_REV)
   ATP + CoA + EPA → pmet_HMR_0361_REV  (cytosol)
   Genes: ACSL4 or ACSL3 or ACSL1 or ACSL5

393. (reversible) (No1) (HMR_0361_REVNo1)
   0.0095785 prot_O60488 [extracellular] + pmet_HMR_0361_REV [cytosol] → (5Z,8Z,11Z,14Z,17Z)-eicosapentaenoyl-CoA [cytosol] + AMP [cytosol] + PPi [cytosol]
   Genes: ACSL4

394. (reversible) (No2) (HMR_0361_REVNo2)
   0.0095785 prot_O95573 [extracellular] + pmet_HMR_0361_REV [cytosol] → (5Z,8Z,11Z,14Z,17Z)-eicosapentaenoyl-CoA [cytosol] + AMP [cytosol] + PPi [cytosol]
   Genes: ACSL3

395. (reversible) (No3) (HMR_0361_REVNo3)
   0.0095785 prot_P33121 [extracellular] + pmet_HMR_0361_REV [cytosol] → (5Z,8Z,11Z,14Z,17Z)-eicosapentaenoyl-CoA [cytosol] + AMP [cytosol] + PPi [cytosol]
   Genes: ACSL1

396. (reversible) (No4) (HMR_0361_REVNo4)
   0.0095785 prot_Q9ULC5 [extracellular] + pmet_HMR_0361_REV [cytosol] → (5Z,8Z,11Z,14Z,17Z)-eicosapentaenoyl-CoA [cytosol] + AMP [cytosol] + PPi [cytosol]
   Genes: ACSL5

397. (No2) (HMR_0361No2)
   0.00023148 prot_O95573 [extracellular] + pmet_HMR_0361 [cytosol] → ATP [cytosol] + CoA [cytosol] + EPA [cytosol]
   Genes: ACSL3

398. (No3) (HMR_0361No3)
   0.00023148 prot_P33121 [extracellular] + pmet_HMR_0361 [cytosol] → ATP [cytosol] + CoA [cytosol] + EPA [cytosol]
   Genes: ACSL1

399. (No4) (HMR_0361No4)
   0.00023148 prot_Q9ULC5 [extracellular] + pmet_HMR_0361 [cytosol] → ATP [cytosol] + CoA [cytosol] + EPA [cytosol]
   Genes: ACSL5

400. (arm) (arm_HMR_0365)
   (7Z,10Z,13Z,16Z,19Z)-docosapentaenoyl-CoA + AMP + PPi → pmet_HMR_0365  (cytosol)
   Genes: ACSL4 or ACSL3 or ACSL1 or ACSL5

401. (No1) (HMR_0365No1)
   0.00023148 prot_O60488 [extracellular] + pmet_HMR_0365 [cytosol] → ATP [cytosol] + CoA [cytosol] + DPA [cytosol]
   Genes: ACSL4